SRR9205817.asm1 (Gibbons-Lab/2021_microbiome_course_data): Alanine and Aspartate Metabolism
Organism: an organism or community that the file does not name
9 reactions and 13 genes.
The model file names no subsystems; reactions are grouped by the subsystem or pathway that their identifiers have in BiGG, VMH, KEGG or MetaCyc, so a group may be only a fragment of its pathway.

1. Alanine racemase, EC 5.1.1.1
   L-Alanine <-> D-Alanine  (cytosol)
   Genes: k141_17_31 or k141_76_95

2. L-alanine transaminase, EC 2.6.1.2
   2-Oxoglutarate + L-Alanine <-> L-Glutamate + Pyruvate  (cytosol)
   Genes: k141_148_26 or k141_39_46 or k141_68_26

3. Aspartate transaminase, EC 2.6.1.1
   2-Oxoglutarate + L-Aspartate <-> L-Glutamate + Oxaloacetate  (cytosol)
   Genes: k141_112_5 or k141_148_26 or k141_39_46

4. L-asparaginase, EC 3.5.1.1, 3.5.1.38, 3.5.5.4
   L-Asparagine + H2O -> L-Aspartate + Ammonium  (periplasm)
   Genes: k141_110_64 or k141_53_37

5. L-asparaginase, EC 3.5.1.1, 3.5.1.38, 3.5.5.4
   L-Asparagine + H2O -> L-Aspartate + Ammonium  (cytosol)
   Genes: k141_110_64 or k141_43_33 or k141_53_37

6. Asparagine synthase (glutamine-hydrolysing), EC 6.3.5.4
   L-Aspartate + ATP + L-Glutamine + H2O -> AMP + L-Asparagine + L-Glutamate + H+ + Diphosphate  (cytosol)
   Genes: k141_110_40 or k141_43_33

7. Asparagine synthetase, EC 6.3.1.1, 6.3.5.4
   L-Aspartate + ATP + Ammonium -> AMP + L-Asparagine + H+ + Diphosphate  (cytosol)
   Genes: k141_110_40 or k141_2_45 or k141_53_37

8. L-aspartate oxidase, EC 1.4.3.16, 1.4.3.2
   L-Aspartate + H2O + O2 -> Hydrogen peroxide + Ammonium + Oxaloacetate  (cytosol)
   Genes: k141_82_16

9. L-aspartase, EC 4.3.1.1
   L-Aspartate -> Fumarate + Ammonium  (cytosol)
   Genes: k141_53_39